glycolysis III (from glucose) in an organism or community that the file does not name
Subsystem of agita_genomic (mishakula-group/Dechloromonas_agitata_GSM), a genome-scale metabolic model of an organism or community that the file does not name. It holds 66 reactions and 11 genes.

1. 2-phospho-D-glycerate hydro-lyase (phosphoenolpyruvate-forming), EC 4.2.1.11
   2-Phospho-D-glycerate-c0 <=> H2O-c0 + Phosphoenolpyruvate-c0  (cytosol)
   Genes: NZ_KI912532_1_2787620_2786340
   KEGG R00658; MetaNetX MNXR97932

2. 2,3-bisphospho-D-glycerate 2-phosphohydrolase, EC 5.4.2.11, 3.1.3.13
   H2O-c0 + DPG-c0 => Phosphate-c0 + 2 H+-c0 + 3-Phosphoglycerate-c0  (cytosol)

3. ATP:3-phospho-D-glycerate 1-phosphotransferase, EC 2.7.2.3
   ATP-c0 + 3-Phosphoglycerate-c0 <=> ADP-c0 + 1,3-Bisphospho-D-glycerate-c0  (cytosol)
   Genes: NZ_KI912532_1_319259_320434
   KEGG R01512; MetaNetX MNXR102538

4. D-glyceraldehyde-3-phosphate:NAD+ oxidoreductase (phosphorylating), EC 1.2.1.12
   Phosphate-c0 + NAD-c0 + Glyceraldehyde3-phosphate-c0 <=> H+-c0 + NADH-c0 + 1,3-Bisphospho-D-glycerate-c0  (cytosol)
   Genes: NZ_KI912532_1_317115_318125 or NZ_KI912532_1_318216_319217
   KEGG R01061; MetaNetX MNXR100040

5. ATP:pyruvate 2-O-phosphotransferase, EC 2.7.1.40
   H+-c0 + ADP-c0 + Phosphoenolpyruvate-c0 => Pyruvate-c0 + ATP-c0  (cytosol)
   Genes: NZ_KI912532_1_320533_321948
   KEGG R00200; MetaNetX MNXR103371

6. ATP:D-glucose 6-phosphotransferase, EC 2.7.1.1, 2.7.1.2
   D-Glucose-c0 + ATP-c0 => H+-c0 + ADP-c0 + D-glucose-6-phosphate-c0  (cytosol)
   Genes: NZ_KI912532_1_1518176_1517277
   KEGG R00299; MetaNetX MNXR100612

7. D-glucose-6-phosphate aldose-ketose-isomerase, EC 5.3.1.9
   D-glucose-6-phosphate-c0 <=> D-fructose-6-phosphate  (cytosol)
   Genes: NZ_KI912532_1_1506005_1504437
   KEGG R00771; MetaNetX MNXR106678

8. ATP:D-fructose-6-phosphate 1-phosphotransferase, EC 2.7.1.11
   ATP-c0 + D-fructose-6-phosphate => H+-c0 + ADP-c0 + D-fructose-1,6-bisphosphate-c0  (cytosol)
   KEGG R00756; MetaNetX MNXR106666

9. D-fructose-1,6-bisphosphate D-glyceraldehyde-3-phosphate-lyase (glycerone-phosphate-forming), EC 4.1.2.13, 4.1.2.7
   D-fructose-1,6-bisphosphate-c0 <=> Glycerone-phosphate-c0 + Glyceraldehyde3-phosphate-c0  (cytosol)
   Genes: NZ_KI912532_1_322008_323066
   KEGG R01068; MetaNetX MNXR99459

10. D-glyceraldehyde-3-phosphate aldose-ketose-isomerase, EC 5.3.1.1
   Glyceraldehyde3-phosphate-c0 <=> Glycerone-phosphate-c0  (cytosol)
   Genes: NZ_KI912532_1_23876_23139
   KEGG R01015; MetaNetX MNXR104918

11. Sedoheptulose 1,7-bisphosphate D-glyceraldehyde-3-phosphate-lyase, EC 4.1.2.13, 4.1.2.7
   Sedoheptulose 1,7-bisphosphate-c0 <=> Glycerone-phosphate-c0 + D-Erythrose4-phosphate-c0  (cytosol)
   Genes: NZ_KI912532_1_322008_323066
   KEGG R01829; MetaNetX MNXR99461

12. D-Fructose 1-phosphate D-glyceraldehyde-3-phosphate-lyase, EC 4.1.2.13, 4.1.2.7
   D-fructose-1-phosphate-c0 <=> Glycerone-phosphate-c0 + D-Glyceraldehyde-c0  (cytosol)
   Genes: NZ_KI912532_1_322008_323066
   KEGG R02568; MetaNetX MNXR99460

13. beta-D-fructose-1,6-bisphosphate D-glyceraldehyde-3-phosphate-lyase (glycerone-phosphate-forming), EC 4.1.2.13, 4.1.2.7
   beta-D-Fructose 1,6-bisphosphate-c0 <=> Glycerone-phosphate-c0 + Glyceraldehyde3-phosphate-c0  (cytosol)
   Genes: NZ_KI912532_1_322008_323066

14. GTP:pyruvate 2-O-phosphotransferase, EC 2.7.1.40
   H+-c0 + Phosphoenolpyruvate-c0 + GDP-c0 => Pyruvate-c0 + GTP-c0  (cytosol)
   Genes: NZ_KI912532_1_320533_321948
   KEGG R00430; MetaNetX MNXR100460

15. CTP:pyruvate 2-O-phosphotransferase, EC 2.7.1.40
   H+-c0 + Phosphoenolpyruvate-c0 + CDP-c0 => Pyruvate-c0 + CTP-c0  (cytosol)
   Genes: NZ_KI912532_1_320533_321948
   KEGG R00572; MetaNetX MNXR103373

16. CTP:D-fructose-6-phosphate 1-phosphotransferase, EC 2.7.1.11
   CTP-c0 + D-fructose-6-phosphate => H+-c0 + CDP-c0 + D-fructose-1,6-bisphosphate-c0  (cytosol)
   KEGG R00767; MetaNetX MNXR106674

17. UTP:pyruvate 2-O-phosphotransferase, EC 2.7.1.40
   H+-c0 + UDP-c0 + Phosphoenolpyruvate-c0 => Pyruvate-c0 + UTP-c0  (cytosol)
   Genes: NZ_KI912532_1_320533_321948
   KEGG R00659; MetaNetX MNXR103372

18. UTP:D-fructose-6-phosphate 1-phosphotransferase, EC 2.7.1.11
   UTP-c0 + D-fructose-6-phosphate => H+-c0 + UDP-c0 + D-fructose-1,6-bisphosphate-c0  (cytosol)
   KEGG R00769; MetaNetX MNXR106676

19. ITP:pyruvate 2-O-phosphotransferase, EC 2.7.1.40
   H+-c0 + Phosphoenolpyruvate-c0 + IDP-c0 => Pyruvate-c0 + ITP-c0  (cytosol)
   Genes: NZ_KI912532_1_320533_321948
   KEGG R00724; MetaNetX MNXR103374

20. ITP:D-glucose 6-phosphotransferase, EC 2.7.1.1, 2.7.1.2
   D-Glucose-c0 + ITP-c0 => H+-c0 + D-glucose-6-phosphate-c0 + IDP-c0  (cytosol)
   Genes: NZ_KI912532_1_1518176_1517277
   KEGG R00725; MetaNetX MNXR105324

21. alpha-D-Glucose 6-phosphate ketol-isomerase, EC 5.3.1.9
   D-glucose-6-phosphate-c0 <=> beta-D-Glucose 6-phosphate-c0  (cytosol)
   Genes: NZ_KI912532_1_1506005_1504437

22. beta-D-Glucose 6-phosphate ketol-isomerase, EC 5.3.1.9
   beta-D-Glucose 6-phosphate-c0 <=> D-fructose-6-phosphate  (cytosol)
   Genes: NZ_KI912532_1_1506005_1504437

23. ITP:D-fructose-6-phosphate 1-phosphotransferase, EC 2.7.1.11
   ITP-c0 + D-fructose-6-phosphate => H+-c0 + IDP-c0 + D-fructose-1,6-bisphosphate-c0  (cytosol)
   KEGG R00770; MetaNetX MNXR106677

24. dATP:pyruvate 2-O-phosphotransferase, EC 2.7.1.40
   H+-c0 + Phosphoenolpyruvate-c0 + dADP-c0 => Pyruvate-c0 + dATP-c0  (cytosol)
   Genes: NZ_KI912532_1_320533_321948
   KEGG R01138; MetaNetX MNXR97145

25. dATP:D-glucose 6-phosphotransferase, EC 2.7.1.1, 2.7.1.2
   D-Glucose-c0 + dATP-c0 => H+-c0 + D-glucose-6-phosphate-c0 + dADP-c0  (cytosol)
   Genes: NZ_KI912532_1_1518176_1517277
   KEGG R01139; MetaNetX MNXR105325

26. dGTP:pyruvate 2-O-phosphotransferase, EC 2.7.1.40
   H+-c0 + Phosphoenolpyruvate-c0 + dGDP-c0 => Pyruvate-c0 + dGTP-c0  (cytosol)
   Genes: NZ_KI912532_1_320533_321948
   KEGG R01858; MetaNetX MNXR95613

27. NTP:pyruvate O2-phosphotransferase, EC 2.7.1.40
   H+-c0 + Phosphoenolpyruvate-c0 + NDP => Pyruvate-c0 + NTP  (cytosol)
   Genes: NZ_KI912532_1_320533_321948
   KEGG R02320; MetaNetX MNXR107441

28. dATP:D-fructose 6-phosphotransferase, EC 2.7.1.1, 2.7.1.2
   D-Fructose-c0 + dATP-c0 => H+-c0 + D-fructose-6-phosphate + dADP-c0  (cytosol)
   Genes: NZ_KI912532_1_1518176_1517277
   KEGG R01140; MetaNetX MNXR106836

29. dATP:D-mannose 6-phosphotransferase, EC 2.7.1.1, 2.7.1.2
   dATP-c0 + D-Mannose-c0 => H+-c0 + D-mannose-6-phosphate-c0 + dADP-c0  (cytosol)
   Genes: NZ_KI912532_1_1518176_1517277
   KEGG R01330; MetaNetX MNXR105329

30. dATP:D-glucosamine 6-phosphotransferase, EC 2.7.1.1, 2.7.1.2
   dATP-c0 + GLUM-c0 => H+-c0 + D-Glucosamine phosphate-c0 + dADP-c0  (cytosol)
   Genes: NZ_KI912532_1_1518176_1517277
   KEGG R01965; MetaNetX MNXR105331

31. dATP:D-glucose 6-phosphotransferase, EC 2.7.1.1, 2.7.1.2
   dATP-c0 + alpha-D-Glucose-c0 => H+-c0 + dADP-c0 + alpha-D-Glucose 6-phosphate-c0  (cytosol)
   Genes: NZ_KI912532_1_1518176_1517277

32. alpha-D-Glucose 6-phosphate ketol-isomerase, EC 5.3.1.9
   alpha-D-Glucose 6-phosphate-c0 <=> beta-D-Fructose 6-phosphate-c0  (cytosol)
   Genes: NZ_KI912532_1_1506005_1504437

33. CTP:D-fructose-6-phosphate 1-phosphotransferase, EC 2.7.1.11
   CTP-c0 + beta-D-Fructose 6-phosphate-c0 => H+-c0 + CDP-c0 + beta-D-Fructose 1,6-bisphosphate-c0  (cytosol)

34. UTP:D-fructose-6-phosphate 1-phosphotransferase, EC 2.7.1.11
   UTP-c0 + beta-D-Fructose 6-phosphate-c0 => H+-c0 + UDP-c0 + beta-D-Fructose 1,6-bisphosphate-c0  (cytosol)

35. ITP:D-fructose-6-phosphate 1-phosphotransferase, EC 2.7.1.11
   ITP-c0 + beta-D-Fructose 6-phosphate-c0 => H+-c0 + IDP-c0 + beta-D-Fructose 1,6-bisphosphate-c0  (cytosol)

36. ATP:D-fructose-6-phosphate 1-phosphotransferase, EC 2.7.1.11
   ATP-c0 + beta-D-Fructose 6-phosphate-c0 => H+-c0 + ADP-c0 + beta-D-Fructose 1,6-bisphosphate-c0  (cytosol)

37. dATP:D-glucose 6-phosphotransferase, EC 2.7.1.1, 2.7.1.2
   dATP-c0 + beta-D-Glucose => H+-c0 + dADP-c0 + beta-D-Glucose 6-phosphate-c0  (cytosol)
   Genes: NZ_KI912532_1_1518176_1517277

38. dATP:D-fructose 6-phosphotransferase, EC 2.7.1.1, 2.7.1.2
   D-Fructose-c0 + dATP-c0 => H+-c0 + dADP-c0 + beta-D-Fructose 6-phosphate-c0  (cytosol)
   Genes: NZ_KI912532_1_1518176_1517277

39. dATP:D-mannose 6-phosphotransferase, EC 2.7.1.1, 2.7.1.2
   dATP-c0 + ALPHA-D-MANNOSE => H+-c0 + D-mannose-6-phosphate-c0 + dADP-c0  (cytosol)
   Genes: NZ_KI912532_1_1518176_1517277

40. dATP:D-mannose 6-phosphotransferase, EC 2.7.1.1, 2.7.1.2
   dATP-c0 + beta-D-Mannose => H+-c0 + D-mannose-6-phosphate-c0 + dADP-c0  (cytosol)
   Genes: NZ_KI912532_1_1518176_1517277

41. dATP:D-glucosamine 6-phosphotransferase, EC 2.7.1.1, 2.7.1.2
   dATP-c0 + beta-D-Glucosamine => H+-c0 + D-Glucosamine phosphate-c0 + dADP-c0  (cytosol)
   Genes: NZ_KI912532_1_1518176_1517277

42. ITP:D-fructose 6-phosphotransferase, EC 2.7.1.1, 2.7.1.2
   ITP-c0 + D-Fructose-c0 => H+-c0 + IDP-c0 + D-fructose-6-phosphate  (cytosol)
   Genes: NZ_KI912532_1_1518176_1517277
   KEGG R00876; MetaNetX MNXR106729

43. ITP:D-mannose 6-phosphotransferase, EC 2.7.1.1, 2.7.1.2
   ITP-c0 + D-Mannose-c0 => H+-c0 + IDP-c0 + D-mannose-6-phosphate-c0  (cytosol)
   Genes: NZ_KI912532_1_1518176_1517277
   KEGG R01327; MetaNetX MNXR105328

44. ITP:Sedoheptulose 7-phosphate 1-phosphotransferase, EC 2.7.1.11
   ITP-c0 + Sedoheptulose7-phosphate-c0 => H+-c0 + IDP-c0 + Sedoheptulose 1,7-bisphosphate-c0  (cytosol)

45. ITP:D-glucosamine 6-phosphotransferase, EC 2.7.1.1, 2.7.1.2
   ITP-c0 + GLUM-c0 => H+-c0 + IDP-c0 + D-Glucosamine phosphate-c0  (cytosol)
   Genes: NZ_KI912532_1_1518176_1517277
   KEGG R01964; MetaNetX MNXR105330

46. ITP:D-glucose 6-phosphotransferase, EC 2.7.1.1, 2.7.1.2
   ITP-c0 + alpha-D-Glucose-c0 => H+-c0 + IDP-c0 + alpha-D-Glucose 6-phosphate-c0  (cytosol)
   Genes: NZ_KI912532_1_1518176_1517277

47. ITP:D-glucose 6-phosphotransferase, EC 2.7.1.1, 2.7.1.2
   ITP-c0 + beta-D-Glucose => H+-c0 + IDP-c0 + beta-D-Glucose 6-phosphate-c0  (cytosol)
   Genes: NZ_KI912532_1_1518176_1517277

48. ITP:D-fructose 6-phosphotransferase, EC 2.7.1.1, 2.7.1.2
   ITP-c0 + D-Fructose-c0 => H+-c0 + IDP-c0 + beta-D-Fructose 6-phosphate-c0  (cytosol)
   Genes: NZ_KI912532_1_1518176_1517277

49. ITP:D-mannose 6-phosphotransferase, EC 2.7.1.1, 2.7.1.2
   ITP-c0 + ALPHA-D-MANNOSE => H+-c0 + IDP-c0 + D-mannose-6-phosphate-c0  (cytosol)
   Genes: NZ_KI912532_1_1518176_1517277

50. ITP:D-mannose 6-phosphotransferase, EC 2.7.1.1, 2.7.1.2
   ITP-c0 + beta-D-Mannose => H+-c0 + IDP-c0 + D-mannose-6-phosphate-c0  (cytosol)
   Genes: NZ_KI912532_1_1518176_1517277

51. ITP:D-glucosamine 6-phosphotransferase, EC 2.7.1.1, 2.7.1.2
   ITP-c0 + beta-D-Glucosamine => H+-c0 + IDP-c0 + D-Glucosamine phosphate-c0  (cytosol)
   Genes: NZ_KI912532_1_1518176_1517277

52. UTP:Sedoheptulose 7-phosphate 1-phosphotransferase, EC 2.7.1.11
   UTP-c0 + Sedoheptulose7-phosphate-c0 => H+-c0 + UDP-c0 + Sedoheptulose 1,7-bisphosphate-c0  (cytosol)

53. CTP:Sedoheptulose 7-phosphate 1-phosphotransferase, EC 2.7.1.11
   CTP-c0 + Sedoheptulose7-phosphate-c0 => H+-c0 + CDP-c0 + Sedoheptulose 1,7-bisphosphate-c0  (cytosol)

54. ATP:D-fructose 6-phosphotransferase, EC 2.7.1.4
   ATP-c0 + D-Fructose-c0 => H+-c0 + ADP-c0 + D-fructose-6-phosphate  (cytosol)
   Genes: NZ_KI912532_1_1518176_1517277 or NZ_KI912532_1_839601_840488
   KEGG R00760; MetaNetX MNXR106668

55. ATP:D-mannose 6-phosphotransferase, EC 2.7.1.7
   ATP-c0 + D-Mannose-c0 => H+-c0 + ADP-c0 + D-mannose-6-phosphate-c0  (cytosol)
   Genes: NZ_KI912532_1_1518176_1517277 or NZ_KI912532_1_839601_840488
   KEGG R01326; MetaNetX MNXR95795

56. ATP:beta-D-glucose 6-phosphotransferase, EC 2.7.1.1, 2.7.1.2
   ATP-c0 + beta-D-Glucose => H+-c0 + ADP-c0 + beta-D-Glucose 6-phosphate-c0  (cytosol)
   Genes: NZ_KI912532_1_1518176_1517277
   KEGG R01600; MetaNetX MNXR107081

57. ATP:Sedoheptulose 7-phosphate 1-phosphotransferase, EC 2.7.1.11
   ATP-c0 + Sedoheptulose7-phosphate-c0 => H+-c0 + ADP-c0 + Sedoheptulose 1,7-bisphosphate-c0  (cytosol)
   KEGG R01843; MetaNetX MNXR102510

58. ATP:D-glucosamine 6-phosphotransferase, EC 2.7.1.1, 2.7.1.2
   ATP-c0 + GLUM-c0 => H+-c0 + ADP-c0 + D-Glucosamine phosphate-c0  (cytosol)
   Genes: NZ_KI912532_1_1518176_1517277
   KEGG R01961; MetaNetX MNXR100613

59. ATP:D-fructose 6-phosphotransferase, EC 2.7.1.4
   ATP-c0 + D-Fructose-c0 => H+-c0 + ADP-c0 + beta-D-Fructose 6-phosphate-c0  (cytosol)
   Genes: NZ_KI912532_1_1518176_1517277 or NZ_KI912532_1_839601_840488

60. ATP:D-mannose 6-phosphotransferase, EC 2.7.1.1, 2.7.1.2
   ATP-c0 + ALPHA-D-MANNOSE => H+-c0 + ADP-c0 + D-mannose-6-phosphate-c0  (cytosol)
   Genes: NZ_KI912532_1_1518176_1517277

61. ATP:D-mannose 6-phosphotransferase, EC 2.7.1.1, 2.7.1.2
   ATP-c0 + beta-D-Mannose => H+-c0 + ADP-c0 + D-mannose-6-phosphate-c0  (cytosol)
   Genes: NZ_KI912532_1_1518176_1517277

62. ATP:alpha-D-glucose 6-phosphotransferase, EC 2.7.1.1, 2.7.1.2
   ATP-c0 + alpha-D-Glucose-c0 => H+-c0 + ADP-c0 + alpha-D-Glucose 6-phosphate-c0  (cytosol)
   Genes: NZ_KI912532_1_1518176_1517277

63. ATP:D-glucosamine 6-phosphotransferase, EC 2.7.1.1, 2.7.1.2
   ATP-c0 + beta-D-Glucosamine => H+-c0 + ADP-c0 + D-Glucosamine phosphate-c0  (cytosol)
   Genes: NZ_KI912532_1_1518176_1517277

64. ATP:D-fructose 6-phosphotransferase, EC 2.7.1.4
   ATP-c0 + beta-D-Fructose-c0 => H+-c0 + ADP-c0 + beta-D-Fructose 6-phosphate-c0  (cytosol)
   Genes: NZ_KI912532_1_1518176_1517277 or NZ_KI912532_1_839601_840488

65. 2-Phospho-D-glycerate 2,3-phosphomutase, EC 5.4.2.12
   2-Phospho-D-glycerate-c0 <=> 3-Phosphoglycerate-c0  (cytosol)
   Genes: NZ_KI912532_1_602523_600925
   KEGG R01518; MetaNetX MNXR102547

66. 3-Phospho-D-erythronate hydro-lyase, EC 4.2.1.11
   3-Phospho-D-erythronate <=> H2O-c0 + Phosphoenol-4-deoxy-3-tetrulosonate  (cytosol)
   Genes: NZ_KI912532_1_2787620_2786340
   KEGG R04206; MetaNetX MNXR108733